One subsystem of Gut microbiome atlas model msp_0166, a genome-scale metabolic model of Bifidobacterium longum (metagenomic species pangenome msp_0166): 5 reactions.
The model file names no subsystems; reactions are grouped by the subsystem or pathway that their identifiers have in BiGG, VMH, KEGG or MetaCyc, so a group may be only a fragment of its pathway.

- NADH + O2 + 2 H+ + 3-Methylsalicylate => H2O + NAD + CO2 + 3-Methylcatechol in the cytosol. salicylate,NADH:oxygen oxidoreductase (EC 1.14.13.1), no gene assigned.
- NADH + H+ + 1-Naphthaldehyde => NAD + 1-Naphthalenemethanol in the cytosol. alcohol:NAD+ oxidoreductase (EC 1.1.1.1), no gene assigned.
- NADH + H+ + 2-Naphthaldehyde => NAD + (2-Naphthyl)methanol in the cytosol. alcohol:NAD+ oxidoreductase (EC 1.1.1.1), no gene assigned.
- NADH + O2 + 2 H+ + 4-Hydroxymethylsalicylate => H2O + NAD + CO2 + 4-Hydroxymethylcatechol in the cytosol. salicylate,NADH:oxygen oxidoreductase (EC 1.14.13.1), no gene assigned.
- NADH + O2 + 2 H+ + m-Cresotic acid => H2O + NAD + CO2 + 4-Methylcatechol in the cytosol. salicylate,NADH:oxygen oxidoreductase (EC 1.14.13.1), no gene assigned.

Subsystem: Naphthalene degradation